Pathway: Protein export - Methanosarcina barkeri Fusaro
KEGG pathway mba03060
Organism: Methanosarcina barkeri Fusaro (Prokaryotes > Archaea > Methanobacteriota > Methanosarcina)
The steps and any description are KEGG's general ones. This genome's genes are matched to them by orthology.
Class: Genetic Information Processing > Folding, sorting and degradation

The protein export is the active transport of proteins from the cytoplasm to the exterior of the cell, or to the periplasmic compartment in Gram-negative bacteria. The sec dependent pathway is the general protein export system that transports newly synthesized proteins into or across the cell membrane. The translocation channel is formed from a conserved trimeric membrane protein complex, called the Sec61/SecY complex. The twin-arginine translocation (Tat) pathway is another protein transport system that transports folded proteins in bacteria, archaea, and chloroplasts. Many Tat systems comprise three functionally different membrane proteins, TatA, TatB, and TatC, but TatA and TatE seem to have overlapping functions, with TatA having by far the more important role.

## Genes
  Mbar_A0087: protein translocase subunit secY/sec61 alpha [K03076]
  Mbar_A0851: protein translocase subunit SecD [K03072]
  Mbar_A0852: protein translocase subunit secF [K03074]
  Mbar_A0918: signal recognition particle subunit FFH/SRP54 (srp54) [K03106; EC 3.6.5.4]
  Mbar_AR0015: signal recognition particle 7S RNA [K01983]
  Mbar_A0462: signal recognition particle-docking protein FtsY [K03110]
  Mbar_A0617: protein translocase subunit secE/sec61 gamma [K07342]
  Mbar_A1273: signal recognition particle, subunit SRP19 (srp19) [K03105]
  Mbar_A2548: sec-independent protein translocase, protein [K03116]
  Mbar_A2549: Sec-independent protein translocase TatA [K03116]
  Mbar_A2546: sec-independent protein translocase, protein [K03118]
  Mbar_A2547: sec-independent protein translocase, protein [K03118]
  Mbar_A1004: signal sequence peptidase [K13280; EC 3.4.21.89]
